One subsystem of Lactobacillus plantarum strain P31 (Tjmoutinho/Lactobacillus), a genome-scale metabolic model of Lactiplantibacillus plantarum: 3 reactions and 5 genes.
The model file names no subsystems; reactions are grouped by the subsystem or pathway that their identifiers have in BiGG, VMH, KEGG or MetaCyc, so a group may be only a fragment of its pathway.

1. 4-hydroxy-5-phenyltetrahydro-1,3-oxazin-2-one:NAD+ oxidoreductase, EC 1.1.1.1
   NAD + 4-Hydroxy-5-phenyltetrahydro-1,3-oxazin-2-one <-> NADH + H+ + 5-Phenyl-1,3-oxazinane-2,4-dione  (cytosol)
   Genes: 1590_._328_._peg_._1200 or 1590_._328_._peg_._193 or 1590_._328_._peg_._2482 or 1590_._328_._peg_._2636 or 1590_._328_._peg_._643

2. alcophosphamide:NAD+ oxidoreductase, EC 1.1.1.1
   NADH + H+ + Aldophosphamide <-> NAD + Alcophosphamide  (cytosol)
   Genes: 1590_._328_._peg_._1200 or 1590_._328_._peg_._193 or 1590_._328_._peg_._2482 or 1590_._328_._peg_._2636 or 1590_._328_._peg_._643

3. 2-phenyl-1,3-propanediol monocarbamate:NAD+ oxidoreductase, EC 1.1.1.1
   NAD + 2-Phenyl-1,3-propanediol monocarbamate <-> NADH + H+ + 3-Carbamoyl-2-phenylpropionaldehyde  (cytosol)
   Genes: 1590_._328_._peg_._1200 or 1590_._328_._peg_._193 or 1590_._328_._peg_._2482 or 1590_._328_._peg_._2636 or 1590_._328_._peg_._643

Genes: 1590_._328_._peg_._1200, 1590_._328_._peg_._193, 1590_._328_._peg_._2482, 1590_._328_._peg_._2636, 1590_._328_._peg_._643

Subsystem: Drug metabolism - cytochrome P450